L-valine degradation III (oxidative Stickland reaction) in an organism or community that the file does not name
Subsystem of GCA_001025215.1 (dienerlab/2026_strain_course), a genome-scale metabolic model of an organism or community that the file does not name. It holds 3 reactions and 1 gene.

reaction | equation | compartment | EC | gene rule | PMID
rxn00806_c0: L-Leucine:2-oxoglutarate aminotransferase | 2-Oxoglutarate + L-Leucine <-> L-Glutamate + 4MOP | cytosol | 2.6.1.42 | AP012330_1_836 | -
rxn00903_c0: L-Valine:2-oxoglutarate aminotransferase | 2-Oxoglutarate + L-Valine <-> L-Glutamate + 3-Methyl-2-oxobutanoate | cytosol | 2.6.1.42 | AP012330_1_836 | -
rxn01575_c0: L-Isoleucine:2-oxoglutarate aminotransferase | 2-Oxoglutarate + L-Isoleucine <-> L-Glutamate + 3MOP | cytosol | 2.6.1.42 | AP012330_1_836 | -